A KEGG organism pathway
Organism: Trichoderma reesei QM6a (Eukaryotes > Fungi > Ascomycetes > Sordariomycetes)
The steps and any description are KEGG's general ones. This genome's genes are matched to them by orthology.

Reactions
2-Aminoethylphosphonate => CMP-2-aminoethylphosphonate. CTP + 2-Aminoethylphosphonate <=> Diphosphate + CMP-2-aminoethylphosphonate (R04247, EC 2.7.7.14). Catalysed by ethanolamine-phosphate cytidylyltransferase: TRIREDRAFT_69035.
CMP-2-aminoethylphosphonate => Diacylglyceryl-2-aminoethylphosphonate. CMP-2-aminoethylphosphonate + 1,2-Diacyl-sn-glycerol <=> CMP + Diacylglyceryl-2-aminoethylphosphonate (R04920, EC 2.7.8.1). Catalysed by ethanolaminephosphotransferase: TRIREDRAFT_122644, TRIREDRAFT_55627.
N-Trimethyl-2-aminoethylphosphonate => CMP-N-trimethyl-2-aminoethylphosphonate. CTP + N-Trimethyl-2-aminoethylphosphonate <=> Diphosphate + CMP-N-trimethyl-2-aminoethylphosphonate (R02590, EC 2.7.7.15). Catalysed by choline-phosphate cytidylyltransferase: TRIREDRAFT_67523.

Name of this pathway: Phosphonate and phosphinate metabolism - Trichoderma reesei QM6a
KEGG pathway tre00440
Class: Metabolism > Metabolism of other amino acids

Natural products containing carbon-phosphorous bonds, so-called C-P compounds, are derivatives of phosphonate and phosphinate with substitution of alkyl group for hydrogen of phosphorus-hydrogen bonds. C-P compounds have been found in many organisms, but only protists and bacteria, mostly Actinobacteria, have biosynthetic capacity. A common reaction in the biosynthetic pathway is C-P bond forming reaction from phosphoenolpyruvate (PEP) to phosphonopyruvate (PnPy) catalyzed by PEP phosphomutase. 2-Aminoethylphosphonate (AEP) is the most abundant C-P compound in the natural world. AEP derivatives include phosphonoprotein, phosphonoglycan, and phosphonolipid. Other known C-P compounds are bioactive substances used in medicine (antibiotics) and agriculture (herbicide) such as fosfomycin, FR-33289, rhizocticin, and bialaphos.
